One subsystem of reconB (resendislab/Modeling_Heterogeneity_Cancer_Metabolism_MICOM), a genome-scale metabolic model of Homo sapiens: 10 reactions and 11 genes.

1. Hydrogen peroxide synthesis (NADPH dependent), EC 1.6.3.1
   dioxygen + H+ + NADPH(4-) -> hydrogen peroxide + NADP(3-)  (cytoplasm)
   Genes: DUOX2 [HGNC:13273] or DUOX1 [HGNC:3062]
   Evidence: PMID 15677770, 15972824
   Note: SAB lumped reaction--first O2 goes to superoxide radical, then dismutes to H2O2

2. tyrosine transaminase, EC 2.6.1.5
   2-oxoglutarate(2-) + L-tyrosine <-> 3-(4-hydroxyphenyl)pyruvate + L-glutamate(1-)  (cytoplasm)
   Genes: TAT [HGNC:11573] or GOT1 [HGNC:4432]

3. 4-Hydroxyphenylpyruvate:oxygen oxidoreductase, EC 1.13.11.27
   dioxygen + 3-(4-hydroxyphenyl)pyruvate -> CO2 + homogentisate  (cytoplasm)
   Genes: HPD [HGNC:5147]

4. Homogentisate:oxygen 1,2-oxidoreductase (decyclizing), EC 1.13.11.5
   dioxygen + homogentisate -> H+ + 4-maleylacetoacetate  (cytoplasm)
   Genes: HGD [HGNC:4892]

5. maleylacetoacetate isomerase, EC 5.2.1.2
   4-maleylacetoacetate -> 4-fumarylacetoacetate(2-)  (cytoplasm)
   Genes: GSTZ1 [HGNC:4643] or GSTZ1 [HGNC:4643] or GSTZ1 [HGNC:4643]
   Evidence: PMID 10373324

6. fumarylacetoacetase, EC 3.7.1.2
   H2O + 4-fumarylacetoacetate(2-) -> H+ + acetoacetate + fumarate(2-)  (cytoplasm)
   Genes: FAH [HGNC:3579]

7. L-dopachrome isomerase 1, EC 1.14.18.1
   dioxygen + 2 leucodopachrome -> 2 H2O + 2 L-dopachromate  (cytoplasm)
   Genes: TYR [HGNC:12442]
   Evidence: PMID 5294951

8. RE3198
   H+ + NADH(2-) + L-dopachromate <-> NAD(1-) + leucodopachrome  (cytoplasm)
   Evidence: PMID 11744399

9. RE0908, EC 3.1.6.2
   H2O + 3,3-diiodo-L-thyronine 4-O-sulfate <-> H+ + sulfate + 3,3'-diiodo-L-thyronine  (cytoplasm)
   Evidence: PMID 11861502, 2765556, 3988241, 7263841, 8767510

10. RE0912
   3'-phosphonato-5'-adenylyl sulfate(4-) + 3,3'-diiodo-L-thyronine -> H+ + adenosine 3',5'-bismonophosphate(4-) + 3,3-diiodo-L-thyronine 4-O-sulfate  (cytoplasm)
   Genes: SULT1A3 [HGNC:11455] or SULT4A1 [HGNC:14903]
   Evidence: PMID 10199779, 11397879, 12039030, 8767510, 9463486

Genes: HPD, TYR, FAH, DUOX2, DUOX1, HGD, GSTZ1, TAT, GOT1, SULT1A3, SULT4A1

Subsystem: Tyrosine metabolism